One subsystem of SRR9275227.asm1 (Gibbons-Lab/2021_microbiome_course_data), a genome-scale metabolic model of an organism or community that the file does not name: 13 reactions and 8 genes.
The model file names no subsystems; reactions are grouped by the subsystem or pathway that their identifiers have in BiGG, VMH, KEGG or MetaCyc, so a group may be only a fragment of its pathway.

1. N-acetylglucosamine kinase, EC 2.7.1.59
   N-Acetyl-D-glucosamine + ATP → N-Acetyl-D-glucosamine 6-phosphate + ADP + H+  (cytosol)

2. D-alanine-D-alanine dipeptidase, EC 3.4.13.22
   D-Alanyl-D-alanine + H2O → 2 D-Alanine  (cytosol)
   Genes: k141_65_5

3. L-alanyl-gamma-L-glutamate peptidase, EC 3.4.13.18
   L-alanine-L-glutamate + H2O → L-Alanine + L-Glutamate  (cytosol)

4. Murein D,D-endopeptidase (murein3px4p) (periplasm)
   H2O + Two disacharide linked murein units, tripeptide crosslinked tetrapeptide (A2pm->D-ala) (middle of chain) → Two linked disacharide tetrapeptide and tripeptide murein units (uncrosslinked, middle of chain)  (periplasm)

5. Murein lytic transglycosylase (murein4p3p) (periplasm)
   Two linked disacharide tetrapeptide and tripeptide murein units (uncrosslinked, middle of chain) → N-Acetyl-D-glucosamine(anhydrous)N-Acetylmuramyl-tripeptide + N-Acetyl-D-glucosamine(anhydrous)N-Acetylmuramyl-tetrapeptide  (periplasm)

6. N-Acetyl-D-glucosamine(anhydrous)N-Acetylmuramyl-tripeptide amidase (periplasm)
   N-Acetyl-D-glucosamine(anhydrous)N-Acetylmuramyl-tripeptide + H2O → L-alanine-D-glutamate-meso-2,6-diaminoheptanedioate + N-Acetyl-D-glucosamine(anhydrous)N-Acetylmuramic acid  (periplasm)

7. Tripeptide (LalaDgluMdap) transport via ABC system (periplasm)
   L-alanine-D-glutamate-meso-2,6-diaminoheptanedioate [periplasm] + ATP [cytosol] + H2O [cytosol] → L-alanine-D-glutamate-meso-2,6-diaminoheptanedioate [cytosol] + ADP [cytosol] + H+ [cytosol] + Phosphate [cytosol]
   Genes: k141_48_153 or (k141_17_5 and k141_25_50 and k141_25_53) or (k141_17_5 and k141_25_50 and k141_48_153) or (k141_17_5 and k141_48_115 and k141_48_153) or (k141_25_49 and k141_25_50 and k141_48_153)

8. UDP-N-acetylmuramate:L-alanyl-gamma-D-glutamyl-meso-diaminopimelate ligase
   L-alanine-D-glutamate-meso-2,6-diaminoheptanedioate + ATP + UDP-N-acetylmuramate → ADP + H+ + Phosphate + UDP-N-acetylmuramoyl-L-alanyl-D-gamma-glutamyl-meso-2,6-diaminopimelate  (cytosol)
   Genes: k141_37_12

9. N-Acetyl-D-glucosamine(anhydrous)N-Acetylmuramyl-tetrapeptide amidase (periplasm)
   N-Acetyl-D-glucosamine(anhydrous)N-Acetylmuramyl-tetrapeptide + H2O → L-alanine-D-glutamate-meso-2,6-diaminoheptanedioate-D-alanine + N-Acetyl-D-glucosamine(anhydrous)N-Acetylmuramic acid  (periplasm)

10. Tetrapeptide (LalaDgluMdapDala) transport via ABC system (periplasm)
   L-alanine-D-glutamate-meso-2,6-diaminoheptanedioate-D-alanine [periplasm] + ATP [cytosol] + H2O [cytosol] → L-alanine-D-glutamate-meso-2,6-diaminoheptanedioate-D-alanine [cytosol] + ADP [cytosol] + H+ [cytosol] + Phosphate [cytosol]
   Genes: k141_48_153 or (k141_25_50 and k141_48_153) or (k141_25_49 and k141_25_50 and k141_25_53) or (k141_25_49 and k141_25_50 and k141_48_153) or (k141_25_49 and k141_48_115 and k141_48_153)

11. UDP-N-acetylmuramate:L-alanyl-gamma-D-glutamyl-meso-diaminopimelate-D-alanine ligase
   L-alanine-D-glutamate-meso-2,6-diaminoheptanedioate-D-alanine + ATP + UDP-N-acetylmuramate → ADP + H+ + Phosphate + UDP-N-acetylmuramoyl-L-alanyl-D-gamma-glutamyl-meso-2,6-diaminopimelate-D-alanine  (cytosol)
   Genes: k141_37_12

12. UDP-N-acetylmuramoyl-L-alanyl-D-gamma-glutamyl-meso-2,6-diaminopimelate-D-alanine L,D-carboxypeptidase
   H2O + UDP-N-acetylmuramoyl-L-alanyl-D-gamma-glutamyl-meso-2,6-diaminopimelate-D-alanine → D-Alanine + UDP-N-acetylmuramoyl-L-alanyl-D-gamma-glutamyl-meso-2,6-diaminopimelate  (cytosol)

13. Murein L,D-endopeptidase (murein5px3p) (periplasm)
   H2O + Two disacharide linked murein units, pentapeptide corsslinked tripeptide (A2pm->A2pm) (middle of chain) → Two linked disacharide pentapeptide and tripeptide murein units (uncrosslinked, middle of chain)  (periplasm)

Subsystem: Murein Recycling